Tetracycline biosynthesis in Taylorella equigenitalis (strain MCE9)
Subsystem of Path2Models BMID000000142020, a genome-scale metabolic model of Taylorella equigenitalis (strain MCE9). It holds 1 reaction and 4 genes.
The model assigns no subsystems; reactions are grouped by the KEGG pathway of their KEGG reaction, so a group may be only a fragment of its pathway. Arrows are two-way because the pipeline did not curate directions.

1. Acetyl-CoA:carbon-dioxide ligase (ADP-forming), EC 6.4.1.2
   H(+) + malonyl-CoA(5-) + ADP + phosphate ⇌ acetyl-CoA(4-) + ATP + bicarbonate  (intracellular)
   Genes: TEQUI_0408 or TEQUI_0409 or TEQUI_1087 or TEQUI_1199
   KEGG R00742

Genes: TEQUI_0408, TEQUI_0409, TEQUI_1087, TEQUI_1199